Path2Models BMID000000141589: Fatty acid degradation
Organism: Bartonella clarridgeiae (strain CIP 104772 / 73)
2 reactions and 2 genes.
The model assigns no subsystems; reactions are grouped by the KEGG pathway of their KEGG reaction, so a group may be only a fragment of its pathway. Arrows are two-way because the pipeline did not curate directions.

1. primary_alcohol:NAD+ oxidoreductase, EC 1.1.1.1, 1.1.1.71
   H(+) + NADH(2-) + aldehyde <-> NAD(+) + a primary alcohol  (intracellular)
   Genes: MetaCyc_GC2L_872_MONOMER
   KEGG R00623, R07326

2. Aldehyde:NAD+ oxidoreductase, EC 1.2.1.3, 1.2.1.5
   H2O + aldehyde + NAD(+) <-> 2 H(+) + NADH(2-) + fatty acid anion  (intracellular)
   Genes: MetaCyc_GC2L_235_MONOMER
   KEGG R00538, R00631